Iron uptake and metabolism in an organism or community that the file does not name
Subsystem of P1_B7 (Mvgnu/glyclact), a genome-scale metabolic model of an organism or community that the file does not name. It holds 9 reactions and 8 genes.
The model file names no subsystems; reactions are grouped by the subsystem or pathway that their identifiers have in BiGG, VMH, KEGG or MetaCyc, so a group may be only a fragment of its pathway.

1. Carboxymycobactin transport via ton system  extracellular (CMCBTFtonex)
   Iron(III) chelated carboxymycobactin T (R=8 carbon, final carbon is carboxyl group) [extracellular space] + H+ [periplasm] → Iron(III) chelated carboxymycobactin T (R=8 carbon, final carbon is carboxyl group) [periplasm] + H+ [cytosol]
   Genes: OAECIDCC_03802 and OAECIDCC_03803

2. Carboxymycobactin transport via ABC system  periplasm (CMCBTFabcpp)
   ATP [cytosol] + Iron(III) chelated carboxymycobactin T (R=8 carbon, final carbon is carboxyl group) [periplasm] + H2O [cytosol] → ADP [cytosol] + Iron(III) chelated carboxymycobactin T (R=8 carbon, final carbon is carboxyl group) [cytosol] + H+ [cytosol] + Phosphate [cytosol]
   Genes: OAECIDCC_02948 and OAECIDCC_02949 and OAECIDCC_02950

3. Carboxymycobactin secretion  to periplasm (CMCBTFtpp)
   Carboxymycobactin T (R=8 carbon, final carbon is carboxyl group) [cytosol] + H+ [periplasm] → Carboxymycobactin T (R=8 carbon, final carbon is carboxyl group) [periplasm] + H+ [cytosol]

4. Carboxymycobactin secretion  to extracellular (CMCBTFtex)
   Carboxymycobactin T (R=8 carbon, final carbon is carboxyl group) [periplasm] + H+ [periplasm] → Carboxymycobactin T (R=8 carbon, final carbon is carboxyl group) [extracellular space] + H+ [cytosol]

5. Iron transport from ferric dicitrate via ABC system  periplasm (FE3DCIT2abcpp)
   ATP [cytosol] + Fe(III)dicitrate [periplasm] + H2O [cytosol] → ADP [cytosol] + Fe(III)dicitrate [cytosol] + H+ [cytosol] + Phosphate [cytosol]
   Genes: OAECIDCC_02948 and OAECIDCC_02949 and OAECIDCC_02950

6. Ferrypioverdine  Pputida specific  Ton dependent transport (FE3PYOVD2tonex)
   Ferrypyoverdine P putida KT2440 specific [extracellular space] + H+ [periplasm] → Ferrypyoverdine P putida KT2440 specific [periplasm] + H+ [cytosol]
   Genes: OAECIDCC_03802 and OAECIDCC_03803

7. Ferrypyoverdine  dissociation reduction  Pputida specific (FE3PYOVDDR2)
   2 Ferrypyoverdine P putida KT2440 specific + Reduced pyrroloquinoline-quinone ⇌ 2 Fe2+ + 2 H+ + Pyrroloquinoline-quinone + 2 Pyoverdine P putida specific  (periplasm)

8. Pyoverdine export system (PYOVD2tex)
   ATP [cytosol] + H2O [cytosol] + Pyoverdine P putida specific [periplasm] → ADP [cytosol] + H+ [cytosol] + Phosphate [cytosol] + Pyoverdine P putida specific [extracellular space]
   Genes: OAECIDCC_01034 and OAECIDCC_01087 and OAECIDCC_01088

9. Ferripyoverdine complex formation  P putida KT2440 specific (FE3PYOVDL2)
   Iron (Fe3+) + Pyoverdine P putida specific ⇌ Ferrypyoverdine P putida KT2440 specific  (extracellular space)
   Genes: none (spontaneous)